One subsystem of E_coli_K12_iJO1366 (ankueken/SCC), a genome-scale metabolic model of Escherichia coli str. K-12 substr. MG1655: 38 reactions and 29 genes.

reaction | equation | compartment | EC | gene rule | PMID
D-alanine-D-alanine dipeptidase | D-Alanyl-D-alanine + H2O => 2 D-Alanine | cytosol | 3.4.17.14 | ddpX | -
murein D,D-endopeptidase (murein3px4p) (periplasm) | H2O + two disacharide linked murein units, tripeptide crosslinked tetrapeptide (A2pm->D-ala) (middle of chain) => two linked disacharide tetrapeptide and tripeptide murein units (uncrosslinked, middle of chain) | periplasm | - | dacB or mepA or pbpG | -
murein lytic transglycosylase (murein4p3p) (periplasm) | two linked disacharide tetrapeptide and tripeptide murein units (uncrosslinked, middle of chain) => N-Acetyl-D-glucosamine(anhydrous)N-Acetylmuramyl-tripeptide + N-Acetyl-D-glucosamine(anhydrous)N-Acetylmuramyl-tetrapeptide | periplasm | - | emtA or mltF or mltC or slt or mltA or mltB | -
N-Acetyl-D-glucosamine(anhydrous)N-Acetylmuramyl-tripeptide amidase (periplasm) | N-Acetyl-D-glucosamine(anhydrous)N-Acetylmuramyl-tripeptide + H2O => L-alanine-D-glutamate-meso-2,6-diaminoheptanedioate + N-Acetyl-D-glucosamine(anhydrous)N-Acetylmuramic acid | periplasm | - | amiA or amiC or amiB | -
tripeptide (LalaDgluMdap) transport via ABC system (periplasm) | ATP [cytosol] + H2O [cytosol] + L-alanine-D-glutamate-meso-2,6-diaminoheptanedioate [periplasm] => L-alanine-D-glutamate-meso-2,6-diaminoheptanedioate [cytosol] + ADP [cytosol] + H+ [cytosol] + Phosphate [cytosol] | several | - | mppA and oppB and oppC and oppD and oppF | -
L-alanyl-gamma-D-glutamyl-meso-diaminopimelate hydrolase | L-alanine-D-glutamate-meso-2,6-diaminoheptanedioate + H2O => meso-2,6-Diaminoheptanedioate + L-alanine-D-glutamate | cytosol | - | mpaA | -
L-alanyl-gamma-glutamate epimerase | L-alanine-D-glutamate <=> L-alanine-L-glutamate | cytosol | 5.1.1.20 | ycjG | -
L-alanyl-gamma-L-glutamate peptidase | L-alanine-L-glutamate + H2O => L-Alanine + L-Glutamate | cytosol | 3.4.13.18 | pepD | -
UDP-N-acetylmuramate:L-alanyl-gamma-D-glutamyl-meso-diaminopimelate ligase | L-alanine-D-glutamate-meso-2,6-diaminoheptanedioate + ATP + UDP-N-acetylmuramate => ADP + H+ + Phosphate + UDP-N-acetylmuramoyl-L-alanyl-D-gamma-glutamyl-meso-2,6-diaminopimelate | cytosol | - | mpl | -
GlcNAc-anhMurNAc transport in via proton symport (periplasm) | N-Acetyl-D-glucosamine(anhydrous)N-Acetylmuramic acid [periplasm] + H+ [periplasm] => N-Acetyl-D-glucosamine(anhydrous)N-Acetylmuramic acid [cytosol] + H+ [cytosol] | several | - | ampG | -
N-Acetyl-D-glucosamine(anhydrous)N-Acetylmuramyl beta -1,4-N-acetylglucosaminidase | N-Acetyl-D-glucosamine(anhydrous)N-Acetylmuramic acid + H2O => N-Acetyl-D-glucosamine + 1,6-anhydrous-N-Acetylmuramate | cytosol | - | nagZ | -
N-acetylglucosamine kinase | N-Acetyl-D-glucosamine + ATP => N-Acetyl-D-glucosamine 6-phosphate + ADP + H+ | cytosol | 2.7.1.59 | nagK | -
1,6-anhydrous-N-Acetylmuramate kinase | 1,6-anhydrous-N-Acetylmuramate + ATP + H2O => N-acetylmuramate 6-phosphate + ADP + H+ | cytosol | - | anmK | -
GlcNAc-anhMurNAc tripeptide transport in via proton symport (periplasm) | N-Acetyl-D-glucosamine(anhydrous)N-Acetylmuramyl-tripeptide [periplasm] + H+ [periplasm] => N-Acetyl-D-glucosamine(anhydrous)N-Acetylmuramyl-tripeptide [cytosol] + H+ [cytosol] | several | - | ampG | -
N-Acetyl-D-glucosamine(anhydrous)N-Acetylmuramyl-tripeptide amidase | N-Acetyl-D-glucosamine(anhydrous)N-Acetylmuramyl-tripeptide + H2O => L-alanine-D-glutamate-meso-2,6-diaminoheptanedioate + N-Acetyl-D-glucosamine(anhydrous)N-Acetylmuramic acid | cytosol | - | ampD | -
N-Acetyl-D-glucosamine(anhydrous)N-Acetylmuramyl-tripeptide beta -1,4-N-acetylglucosaminidase | N-Acetyl-D-glucosamine(anhydrous)N-Acetylmuramyl-tripeptide + H2O => N-Acetyl-D-glucosamine + 1,6-anhydrous-N-Acetylmuramyl-tripeptide | cytosol | - | nagZ | -
anhydrous-N-Acetylmuramyl-tripeptide amidase | 1,6-anhydrous-N-Acetylmuramyl-tripeptide + H2O => L-alanine-D-glutamate-meso-2,6-diaminoheptanedioate + 1,6-anhydrous-N-Acetylmuramate | cytosol | - | ampD | -
N-Acetyl-D-glucosamine(anhydrous)N-Acetylmuramyl-tetrapeptide amidase (periplasm) | N-Acetyl-D-glucosamine(anhydrous)N-Acetylmuramyl-tetrapeptide + H2O => L-alanine-D-glutamate-meso-2,6-diaminoheptanedioate-D-alanine + N-Acetyl-D-glucosamine(anhydrous)N-Acetylmuramic acid | periplasm | - | amiA or amiC or amiB | -
tetrapeptide L,D-carboxypeptidase (periplasm) | L-alanine-D-glutamate-meso-2,6-diaminoheptanedioate-D-alanine + H2O => L-alanine-D-glutamate-meso-2,6-diaminoheptanedioate + D-Alanine | periplasm | - | - | -
tetrapeptide (LalaDgluMdapDala) transport via ABC system (periplasm) | ATP [cytosol] + H2O [cytosol] + L-alanine-D-glutamate-meso-2,6-diaminoheptanedioate-D-alanine [periplasm] => L-alanine-D-glutamate-meso-2,6-diaminoheptanedioate-D-alanine [cytosol] + ADP [cytosol] + H+ [cytosol] + Phosphate [cytosol] | several | - | oppA and oppB and oppC and oppD and oppF | -
tetrapeptide L,D-carboxypeptidase | L-alanine-D-glutamate-meso-2,6-diaminoheptanedioate-D-alanine + H2O => L-alanine-D-glutamate-meso-2,6-diaminoheptanedioate + D-Alanine | cytosol | - | ldcA | -
UDP-N-acetylmuramate:L-alanyl-gamma-D-glutamyl-meso-diaminopimelate-D-alanine ligase | L-alanine-D-glutamate-meso-2,6-diaminoheptanedioate-D-alanine + ATP + UDP-N-acetylmuramate => ADP + H+ + Phosphate + UDP-N-acetylmuramoyl-L-alanyl-D-gamma-glutamyl-meso-2,6-diaminopimelate-D-alanine | cytosol | - | mpl | -
UDP-N-acetylmuramoyl-L-alanyl-D-gamma-glutamyl-meso-2,6-diaminopimelate-D-alanine L,D-carboxypeptidase | H2O + UDP-N-acetylmuramoyl-L-alanyl-D-gamma-glutamyl-meso-2,6-diaminopimelate-D-alanine => D-Alanine + UDP-N-acetylmuramoyl-L-alanyl-D-gamma-glutamyl-meso-2,6-diaminopimelate | cytosol | - | ldcA | -
N-Acetyl-D-glucosamine(anhydrous)N-Acetylmuramyl-tetrapeptide L,D-carboxypeptidase (periplasmic) | N-Acetyl-D-glucosamine(anhydrous)N-Acetylmuramyl-tetrapeptide + H2O => D-Alanine + N-Acetyl-D-glucosamine(anhydrous)N-Acetylmuramyl-tripeptide | periplasm | - | - | -
GlcNAc-anhMurNAc tetrapeptide transport in via proton symport (periplasm) | N-Acetyl-D-glucosamine(anhydrous)N-Acetylmuramyl-tetrapeptide [periplasm] + H+ [periplasm] => N-Acetyl-D-glucosamine(anhydrous)N-Acetylmuramyl-tetrapeptide [cytosol] + H+ [cytosol] | several | - | ampG | -
N-Acetyl-D-glucosamine(anhydrous)N-Acetylmuramyl-tetrapeptide amidase | N-Acetyl-D-glucosamine(anhydrous)N-Acetylmuramyl-tetrapeptide + H2O => L-alanine-D-glutamate-meso-2,6-diaminoheptanedioate-D-alanine + N-Acetyl-D-glucosamine(anhydrous)N-Acetylmuramic acid | cytosol | - | ampD | -
N-Acetyl-D-glucosamine(anhydrous)N-Acetylmuramyl-tetrapeptide L,D-carboxypeptidase | N-Acetyl-D-glucosamine(anhydrous)N-Acetylmuramyl-tetrapeptide + H2O => D-Alanine + N-Acetyl-D-glucosamine(anhydrous)N-Acetylmuramyl-tripeptide | cytosol | - | ldcA | -
N-Acetyl-D-glucosamine(anhydrous)N-Acetylmuramyl-tetrapeptide beta -1,4-N-acetylglucosaminidase | N-Acetyl-D-glucosamine(anhydrous)N-Acetylmuramyl-tetrapeptide + H2O => N-Acetyl-D-glucosamine + 1,6-anhydrous-N-Acetylmuramyl-tetrapeptide | cytosol | - | nagZ | -
anhydrous-N-Acetylmuramyl-tetrapeptide amidase | 1,6-anhydrous-N-Acetylmuramyl-tetrapeptide + H2O => L-alanine-D-glutamate-meso-2,6-diaminoheptanedioate-D-alanine + 1,6-anhydrous-N-Acetylmuramate | cytosol | - | ampD | -
anhydrous-N-Acetylmuramyl-tetrapeptide L,D-carboxypeptidase | 1,6-anhydrous-N-Acetylmuramyl-tetrapeptide + H2O => D-Alanine + 1,6-anhydrous-N-Acetylmuramyl-tripeptide | cytosol | - | ldcA | -
murein D,D-endopeptidase (murein5px4p) (periplasm) | H2O + two disacharide linked murein units, pentapeptide crosslinked tetrapeptide (A2pm->D-ala) (middle of chain) => two linked disacharide pentapeptide and tetrapeptide murein units (uncrosslinked, middle of chain) | periplasm | - | dacB or mepA or pbpG | -
murein D,D-endopeptidase (murein4px4px4p) (periplasm) | H2O + three disacharide linked murein units (tetrapeptide crosslinked tetrapeptide (A2pm->D-ala) & tetrapeptide corsslinked tetrapeptide (A2pm->D-ala)) (middle of chain) => three disacharide linked murein units (tetrapeptide crosslinked tetrapeptide (A2pm->D-ala), one uncrosslinked tetrapaptide) (middle of chain) | periplasm | - | dacB or mepA or pbpG | -
murein lytic transglycosylase (murein4px4p4p) (periplasm) | three disacharide linked murein units (tetrapeptide crosslinked tetrapeptide (A2pm->D-ala), one uncrosslinked tetrapaptide) (middle of chain) => N-Acetyl-D-glucosamine(anhydrous)N-Acetylmuramyl-tetrapeptide + two disacharide linked murein units, tetrapeptide corsslinked tetrapeptide (A2pm->D-ala) (middle of chain) | periplasm | - | mltB or emtA or mltC or mltF or slt or mltA | -
murein D,D-endopeptidase (murein4px4p) (periplasm) | H2O + two disacharide linked murein units, tetrapeptide corsslinked tetrapeptide (A2pm->D-ala) (middle of chain) => two linked disacharide tetrapeptide murein units (uncrosslinked, middle of chain) | periplasm | - | dacB or mepA or pbpG | -
murein lytic transglycosylase (murein4p4p) (periplasm) | two linked disacharide tetrapeptide murein units (uncrosslinked, middle of chain) => 2 N-Acetyl-D-glucosamine(anhydrous)N-Acetylmuramyl-tetrapeptide | periplasm | - | mltF or mltC or slt or mltA or mltB or emtA | -
murein L,D-endopeptidase (murein3px3p) (periplasm) | H2O + two disacharide linked murein units, tripeptide crosslinked tripeptide (A2pm->A2pm) (middle of chain) => two linked disacharide tripeptide murein units (uncrosslinked, middle of chain) | periplasm | - | - | -
murein lytic transglycosylase (murein3p3p) (periplasm) | two linked disacharide tripeptide murein units (uncrosslinked, middle of chain) => 2 N-Acetyl-D-glucosamine(anhydrous)N-Acetylmuramyl-tripeptide | periplasm | - | emtA or mltC or mltF or slt or mltA or mltB | -
murein L,D-endopeptidase (murein5px3p) (periplasm) | H2O + two disacharide linked murein units, pentapeptide corsslinked tripeptide (A2pm->A2pm) (middle of chain) => two linked disacharide pentapeptide and tripeptide murein units (uncrosslinked, middle of chain) | periplasm | - | - | -

Subsystem: Murein Recycling